Naphthalene degradation in Leuconostoc citreum (strain KM20)
Subsystem of Path2Models BMID000000140754, a genome-scale metabolic model of Leuconostoc citreum (strain KM20). It holds 2 reactions and 2 genes.
The model assigns no subsystems; reactions are grouped by the KEGG pathway of their KEGG reaction, so a group may be only a fragment of its pathway. Arrows are two-way because the pipeline did not curate directions.

1. 1-hydroxymethylnaphthalene:NAD+ oxidoreductase, EC 1.1.1.1
   H(+) + NADH(2-) + 1-naphthaldehyde <-> (1-naphthyl)methanol + NAD(+)  (intracellular)
   Genes: LCK_00119 or LCK_00162
   KEGG R06917

2. (2-naphthyl)methanol:NAD+ oxidoreductase, EC 1.1.1.1, 1.1.1.90
   H(+) + NADH(2-) + 2-naphthaldehyde <-> (2-naphthyl)methanol + NAD(+)  (intracellular)
   Genes: LCK_00119 or LCK_00162
   KEGG R06927